unknown_taxon_SEED_model (freiburgermsu/CommScores): Amino sugar and nucleotide sugar metabolism
Organism: an organism or community that the file does not name
15 reactions and 24 genes.
The model file names no subsystems; reactions are grouped by the subsystem or pathway that their identifiers have in BiGG, VMH, KEGG or MetaCyc, so a group may be only a fragment of its pathway.

1. N acetylmuramate 6 phosphate hydro lyase N acetyl D glucosamine 6 phosphate forming (rxn08044_c0), EC 4.2.1.126
   H2O + MurNAc 6-phosphate <=> H+ + D-Lactate + N-Acetyl-D-glucosamine 6-phosphate  (cytosol)
   Genes: PAg3_S12_assembly.RAST.CDS.916

2. N-Acetyl-D-glucosamine-6-phosphate amidohydrolase (rxn01484_c0), EC 3.5.1.25
   H2O + N-Acetyl-D-glucosamine 6-phosphate <=> Acetate + D-Glucosamine phosphate  (cytosol)
   Genes: PAg3_S12_assembly.RAST.CDS.3002 or PAg3_S12_assembly.RAST.CDS.3002_mRNA

3. D glucosamine 6 phosphate aminohydrolase ketol isomerizing (rxn00552_c0), EC 3.5.99.6
   H2O + D-Glucosamine phosphate => NH3 + D-fructose-6-phosphate  (cytosol)
   Genes: PAg3_S12_assembly.RAST.CDS.3001 or PAg3_S12_assembly.RAST.CDS.3001_mRNA

4. D-Glucosamine 1-phosphate 1,6-phosphomutase (rxn01485_c0), EC 5.4.2.10
   D-Glucosamine1-phosphate <=> D-Glucosamine phosphate  (cytosol)
   Genes: PAg3_S12_assembly.RAST.CDS.1030 or PAg3_S12_assembly.RAST.CDS.1030_mRNA

5. UDP-N-acetylmuramate:NADP+ oxidoreductase (rxn02285_c0), EC 1.1.1.158, 1.3.1.98
   NADP + UDP-MurNAc <=> NADPH + H+ + UDP-N-acetylglucosamine enolpyruvate  (cytosol)
   Genes: (PAg3_S12_assembly.RAST.CDS.4560 or PAg3_S12_assembly.RAST.CDS.4560_mRNA) or PAg3_S12_assembly.RAST.CDS.4560

6. chitobiose N acetylglucosaminohydrolase (rxn00016_c0), EC 3.2.1.52
   H2O + Chitobiose => 2 N-Acetyl-D-glucosamine  (cytosol)
   Genes: PAg3_S12_assembly.RAST.CDS.1054 or PAg3_S12_assembly.RAST.CDS.1054_mRNA or PAg3_S12_assembly.RAST.CDS.1947 or PAg3_S12_assembly.RAST.CDS.1947_mRNA or PAg3_S12_assembly.RAST.CDS.2233 or PAg3_S12_assembly.RAST.CDS.2233_mRNA

7. rxn07473 (rxn07473_c0), EC 1.1.1.305
   NAD + UDPglucuronate => NADH + CO2 + UDP-L-Ara4O  (cytosol)
   Genes: PAg3_S12_assembly.RAST.CDS.4083

8. rxn07474 (rxn07474_c0), EC 2.6.1.87, 2.6.1.92
   L-Glutamate + UDP-L-Ara4O <=> 2-Oxoglutarate + UDP-L-Ara4N  (cytosol)
   Genes: PAg3_S12_assembly.RAST.CDS.4085

9. rxn07475 (rxn07475_c0), EC 2.1.2.13
   10-Formyltetrahydrofolate + UDP-L-Ara4N <=> H+ + Tetrahydrofolate + UDP-L-Ara4FN  (cytosol)
   Genes: PAg3_S12_assembly.RAST.CDS.4083

10. Acetyl-CoA:D-glucosamine-1-phosphate N-acetyltransferase (rxn03638_c0), EC 2.3.1.157
   Acetyl-CoA + D-Glucosamine1-phosphate => CoA + H+ + N-Acetyl-D-glucosamine1-phosphate  (cytosol)
   Genes: PAg3_S12_assembly.RAST.CDS.3755 and PAg3_S12_assembly.RAST.CDS.3755

11. UTP:N-acetyl-alpha-D-glucosamine-1-phosphate uridylyltransferase (rxn00293_c0), EC 2.7.7.23
   UTP + N-Acetyl-D-glucosamine1-phosphate => PPi + UDP-N-acetylglucosamine  (cytosol)
   Genes: PAg3_S12_assembly.RAST.CDS.3755 and PAg3_S12_assembly.RAST.CDS.3755

12. UDP-N-acetyl-D-glucosamine 2-epimerase (rxn00292_c0), EC 3.2.1.183, 5.1.3.14
   H2O + UDP-N-acetylglucosamine => UDP + N-Acetyl-D-mannosamine  (cytosol)
   Genes: PAg3_S12_assembly.RAST.CDS.3631 or PAg3_S12_assembly.RAST.CDS.3631_mRNA

13. UDP-N-acetyl-D-glucosamine 2-epimerase (rxn00297_c0), EC 5.1.3.14
   UDP-N-acetylglucosamine <=> UDP-N-acetyl-D-mannosamine  (cytosol)
   Genes: PAg3_S12_assembly.RAST.CDS.3631 or PAg3_S12_assembly.RAST.CDS.3631_mRNA

14. UDP-N-acetyl-D-mannosamine:NAD+ 1-oxidoreductase (rxn02377_c0), EC 1.1.1.-, 1.1.1.336
   H2O + 2 NAD + UDP-N-acetyl-D-mannosamine <=> 2 NADH + 3 H+ + UDP-N-acetyl-D-mannosaminouronate  (cytosol)
   Genes: (PAg3_S12_assembly.RAST.CDS.3630 or PAg3_S12_assembly.RAST.CDS.3630_mRNA) or PAg3_S12_assembly.RAST.CDS.3630

15. Phosphoenolpyruvate UDP N acetyl D glucosamine 1 carboxyvinyl transferase (rxn00461_c0), EC 2.5.1.7
   UDP-N-acetylglucosamine + Phosphoenolpyruvate => Phosphate + UDP-N-acetylglucosamine enolpyruvate  (cytosol)
   Genes: PAg3_S12_assembly.RAST.CDS.1018 or PAg3_S12_assembly.RAST.CDS.1018_mRNA

Genes: PAg3_S12_assembly.RAST.CDS.4085, PAg3_S12_assembly.RAST.CDS.3631, PAg3_S12_assembly.RAST.CDS.3631_mRNA, PAg3_S12_assembly.RAST.CDS.3002, PAg3_S12_assembly.RAST.CDS.3002_mRNA, PAg3_S12_assembly.RAST.CDS.916, PAg3_S12_assembly.RAST.CDS.3630, PAg3_S12_assembly.RAST.CDS.3630_mRNA, PAg3_S12_assembly.RAST.CDS.3001, PAg3_S12_assembly.RAST.CDS.3001_mRNA, PAg3_S12_assembly.RAST.CDS.4560, PAg3_S12_assembly.RAST.CDS.4560_mRNA, PAg3_S12_assembly.RAST.CDS.1018, PAg3_S12_assembly.RAST.CDS.1018_mRNA, PAg3_S12_assembly.RAST.CDS.1054, PAg3_S12_assembly.RAST.CDS.1054_mRNA, PAg3_S12_assembly.RAST.CDS.1947, PAg3_S12_assembly.RAST.CDS.1947_mRNA, PAg3_S12_assembly.RAST.CDS.2233, PAg3_S12_assembly.RAST.CDS.2233_mRNA, PAg3_S12_assembly.RAST.CDS.4083, PAg3_S12_assembly.RAST.CDS.3755, PAg3_S12_assembly.RAST.CDS.1030, PAg3_S12_assembly.RAST.CDS.1030_mRNA